Cardiolipin Biosynthesis CL(16:0/18:2(9Z,11Z)/21:0/i-22:0) (SMP0206422)

Organism: Homo sapiens
Category: Metabolite Pathway / Metabolic

Description:
Cardiolipin (CL) is an important component of the inner mitochondrial membrane where it constitutes about 20% of the total lipid composition. It is essential for the optimal function of numerous enzymes that are involved in mitochondrial energy metabolism (Wikipedia). Cardiolipin biosynthesis occurs mainly in the mitochondria, but there also exists an alternative synthesis route for CDP-diacylglycerol that takes place in the endoplasmic reticulum. This second route may supplement this pathway. All membrane-localized enzymes are coloured dark green in the image. First, dihydroxyacetone phosphate (or glycerone phosphate) from glycolysis is used by the cytosolic enzyme glycerol-3-phosphate dehydrogenase [NAD(+)] to synthesize sn-glycerol 3-phosphate. Second, the mitochondrial outer membrane enzyme glycerol-3-phosphate acyltransferase esterifies an acyl-group to the sn-1 position of sn-glycerol 3-phosphate to form 1-acyl-sn-glycerol 3-phosphate (lysophosphatidic acid or LPA). Third, the enzyme 1-acyl-sn-glycerol-3-phosphate acyltransferase converts LPA into phosphatidic acid (PA or 1,2-diacyl-sn-glycerol 3-phosphate) by esterifying an acyl-group to the sn-2 position of the glycerol backbone. PA is then transferred to the inner mitochondrial membrane to continue cardiolipin synthesis. Fourth, magnesium-dependent phosphatidate cytidylyltransferase catalyzes the conversion of PA into CDP-diacylglycerol. Fifth, CDP-diacylglycerol--glycerol-3-phosphate 3-phosphatidyltransferase synthesizes phosphatidylglycerophosphate (PGP). Sixth, phosphatidylglycerophosphatase and protein-tyrosine phosphatase dephosphorylates PGP to form phosphatidylglycerol (PG). Last, cardiolipin synthase catalyzes the synthesis of cardiolipin by transferring a phosphatidyl group from a second CDP-diacylglycerol to PG. It requires a divalent metal cation cofactor.

References:
PMID 16678169, PMID 21173190, PMID 22409430, PMID 18238778, PMID 16460752, PMID 24549054, PMID 7772607, PMID 14702039, PMID 17974005